Organism: Mus musculus
Category: Metabolite Pathway / Metabolic
Propagated by homology from SMP0026189

Description
A triglyceride (TG, triacylglycerol, TAG, or triacylglyceride) is an ester derived from glycerol and three fatty acids. Triglycerides are the main constituents of body fat in humans and other animals, as well as vegetable fat. They are also present in the blood to enable the bidirectional transference of adipose fat and blood glucose from the liver, and are a major component of human skin oils (Wikipedia). De novo biosynthesis of triglycerides is also known as the phosphatidic acid pathway, and it is mainly associated with the liver and adipose tissue. All membrane-localized enzymes are coloured dark green in the image. First, dihydroxyacetone phosphate (or glycerone phosphate) from glycolysis is used by the cytosolic enzyme glycerol-3-phosphate dehydrogenase [NAD(+)] to synthesize sn-glycerol 3-phosphate. Second, the mitochondrial outer membrane enzyme glycerol-3-phosphate acyltransferase esterifies an acyl-group to the sn-1 position of sn-glycerol 3-phosphate to form 1-acyl-sn-glycerol 3-phosphate (lysophosphatidic acid or LPA). The next three steps are localized to the endoplasmic reticulum membrane. The enzyme 1-acyl-sn-glycerol-3-phosphate acyltransferase converts LPA into phosphatidic acid (1,2-diacyl-sn-glycerol 3-phosphate) by esterifying an acyl-group to the sn-2 position of the glycerol backbone. Next, magnesium-dependent phosphatidate phosphatase catalyzes the conversion of phosphatidic acid into diacylglycerol. Last, the enzyme diacylglycerol O-acyltransferase synthesizes triacylglycerol from diacylglycerol and a fatty acyl-CoA.

Proteins
Diacylglycerol O-acyltransferase 1 (Dgat1, Q9Z2A7); Glycerol-3-phosphate acyltransferase 1, mitochondrial (Gpam, Q61586); Phosphatidate phosphatase LPIN1 (Lpin1, Q91ZP3); 1-acyl-sn-glycerol-3-phosphate acyltransferase beta (Agpat2, Q8K3K7); Glycerol-3-phosphate dehydrogenase [NAD(+)], cytoplasmic (Gpd1, P13707)

Metabolites
Coenzyme A; DG(20:0/13:0/0:0); Dihydroxyacetone phosphate; Docosanoyl-CoA; Eicosanoyl-CoA; Glycerol 3-phosphate; Hydrogen Ion; LPA(20:0/0:0); NAD; NADH; PA(20:0/13:0); Phosphate; TG(20:0/13:0/22:0); Tridecanoyl-CoA; Water

Reactions and transport
1. NADH + Dihydroxyacetone phosphate + Hydrogen Ion => NAD + Glycerol 3-phosphate; catalysed by Glycerol-3-phosphate dehydrogenase [NAD(+)], cytoplasmic (Gpd1)
2. Eicosanoyl-CoA + Glycerol 3-phosphate => Coenzyme A + LPA(20:0/0:0); catalysed by Glycerol-3-phosphate acyltransferase 1, mitochondrial (Gpam)
3. Transport: LPA(20:0/0:0) [Mitochondrial Outer Membrane] => LPA(20:0/0:0) [Endoplasmic Reticulum Membrane]
4. LPA(20:0/0:0) + Tridecanoyl-CoA => Coenzyme A + PA(20:0/13:0); catalysed by 1-acyl-sn-glycerol-3-phosphate acyltransferase beta (Agpat2)
5. Water + PA(20:0/13:0) => Phosphate + DG(20:0/13:0/0:0); catalysed by Phosphatidate phosphatase LPIN1 (Lpin1)
6. Docosanoyl-CoA + DG(20:0/13:0/0:0) => Coenzyme A + TG(20:0/13:0/22:0); catalysed by Diacylglycerol O-acyltransferase 1 (Dgat1)

Linked pathways
Glycolysis via Dihydroxyacetone phosphate

References
PMID 8944226, PMID 3027100, PMID 3755721, PMID 3015943, PMID 11792863, PMID 11138012, PMID 16141072

Pathway: De Novo Triacylglycerol Biosynthesis TG(20:0/13:0/22:0) (SMP0100982, PW102022)